Amino Sugar and Nucleotide Sugar Metabolism I (SMP0437740)

Organism: Parabacteroides merdae ATCC 43184
Category: Metabolite Pathway / Metabolic
Propagated by homology from SMP0000905

Summary:
The synthesis of amino sugars and nucleotide sugars starts with the phosphorylation of N-Acetylmuramic acid (MurNac) through its transport from the periplasmic space to the cytoplasm. Once in the cytoplasm, MurNac and water undergo a reversible reaction through a N-acetylmuramic acid 6-phosphate etherase, producing a D-lactic acid and N-Acetyl-D-Glucosamine 6-phosphate. This latter compound can also be introduced into the cytoplasm through a phosphorylating PTS permase in the inner membrane that allows for the transport of N-Acetyl-D-glucosamine from the periplasmic space. N-Acetyl-D-Glucosamine 6-phosphate can also be obtained from chitin dependent reactions. Chitin is hydrated through a bifunctional chitinase to produce chitobiose. This in turn gets hydrated by a beta-hexosaminidase to produce N-acetyl-D-glucosamine. The latter undergoes an atp dependent phosphorylation leading to the production of N-Acetyl-D-Glucosamine 6-phosphate. N-Acetyl-D-Glucosamine 6-phosphate is then be deacetylated in order to produce Glucosamine 6-phosphate through a N-acetylglucosamine-6-phosphate deacetylase. This compound can either be isomerized or deaminated into Beta-D-fructofuranose 6-phosphate through a glucosamine-fructose-6-phosphate aminotransferase and a glucosamine-6-phosphate deaminase respectively. Glucosamine 6-phosphate undergoes a reversible reaction to glucosamine 1 phosphate through a phosphoglucosamine mutase. This compound is then acetylated through a bifunctional protein glmU to produce a N-Acetyl glucosamine 1-phosphate. N-Acetyl glucosamine 1-phosphate enters the nucleotide sugar synthesis by reacting with UTP and hydrogen ion through a bifunctional protein glmU releasing pyrophosphate and a Uridine diphosphate-N-acetylglucosamine.This compound can either be isomerized into a UDP-N-acetyl-D-mannosamine or undergo a reaction with phosphoenolpyruvic acid through UDP-N-acetylglucosamine 1-carboxyvinyltransferase releasing a phosphate and a UDP-N-Acetyl-alpha-D-glucosamine-enolpyruvate. UDP-N-acetyl-D-mannosamine undergoes a NAD dependent dehydrogenation through a UDP-N-acetyl-D-mannosamine dehydrogenase, releasing NADH, a hydrogen ion and a UDP-N-Acetyl-alpha-D-mannosaminuronate, This compound is then used in the production of enterobacterial common antigens. UDP-N-Acetyl-alpha-D-glucosamine-enolpyruvate is reduced through a NADPH dependent UDP-N-acetylenolpyruvoylglucosamine reductase, releasing a NADP and a UDP-N-acetyl-alpha-D-muramate. The latter is also involved in the D-glutamine and D-glutamate metabolism.